Pathway: Amino sugar and nucleotide sugar metabolism - Legionella pneumophila subsp. pneumophila ATCC 43290 (serogroup 12)
KEGG pathway lpe00520
Organism: Legionella pneumophila subsp. pneumophila ATCC 43290 (serogroup 12) (Prokaryotes > Bacteria > other Gammaproteobacteria > Legionella)
Genes are placed on KEGG's reference pathway by orthology. The organism may not use every step.
Class: Metabolism > Glycan biosynthesis and metabolism

UDP-MurNAc biosynthesis, Fru-6P => UDP-MurNAc (module M00995, complete in this genome):
1. D-Fructose 6-phosphate => D-Glucosamine 6-phosphate. L-Glutamine + D-Fructose 6-phosphate <=> L-Glutamate + D-Glucosamine 6-phosphate (R00768, EC 2.6.1.16). Catalysed by glutamine---fructose-6-phosphate transaminase (isomerizing): lp12_2826.
2. D-Glucosamine 6-phosphate <=> alpha-D-Glucosamine 1-phosphate. alpha-D-Glucosamine 1-phosphate <=> D-Glucosamine 6-phosphate (R02060, EC 5.4.2.10). Catalysed by phosphoglucosamine mutase: lp12_2785.
3. alpha-D-Glucosamine 1-phosphate => N-Acetyl-alpha-D-glucosamine 1-phosphate. Acetyl-CoA + alpha-D-Glucosamine 1-phosphate <=> CoA + N-Acetyl-alpha-D-glucosamine 1-phosphate (R05332, EC 2.3.1.157). Catalysed by bifunctional UDP-N-acetylglucosamine pyrophosphorylase / glucosamine-1-phosphate N-acetyltransferase: lp12_2864.
4. N-Acetyl-alpha-D-glucosamine 1-phosphate => UDP-N-acetyl-alpha-D-glucosamine. UTP + N-Acetyl-alpha-D-glucosamine 1-phosphate <=> Diphosphate + UDP-N-acetyl-alpha-D-glucosamine (R00416, EC 2.7.7.23). Catalysed by bifunctional UDP-N-acetylglucosamine pyrophosphorylase / glucosamine-1-phosphate N-acetyltransferase: lp12_2864.
5. UDP-N-acetyl-alpha-D-glucosamine => UDP-N-acetyl-3-(1-carboxyvinyl)-D-glucosamine. Phosphoenolpyruvate + UDP-N-acetyl-alpha-D-glucosamine <=> UDP-N-acetyl-3-(1-carboxyvinyl)-D-glucosamine + Orthophosphate (R00660, EC 2.5.1.7). Catalysed by UDP-N-acetylglucosamine 1-carboxyvinyltransferase: lp12_0869.
6. UDP-N-acetyl-3-(1-carboxyvinyl)-D-glucosamine => UDP-N-acetylmuramate. UDP-N-acetylmuramate + NAD+ <=> UDP-N-acetyl-3-(1-carboxyvinyl)-D-glucosamine + NADH + H+ (R03191, EC 1.3.1.98). Catalysed by UDP-N-acetylmuramate dehydrogenase: lp12_2606. Alternatively: UDP-N-acetylmuramate + NADP+ <=> UDP-N-acetyl-3-(1-carboxyvinyl)-D-glucosamine + NADPH + H+ (R03192, EC 1.3.1.98). Catalysed by UDP-N-acetylmuramate dehydrogenase: lp12_2606.

GDP-Man biosynthesis, Fru-6P => GDP-Man (module M01000, complete in this genome):
1. D-Fructose 6-phosphate <=> D-Mannose 6-phosphate. D-Mannose 6-phosphate <=> D-Fructose 6-phosphate (R00772, EC 5.3.1.8). Catalysed by mannose-1-phosphate guanylyltransferase / mannose-6-phosphate isomerase: lp12_2876.
2. D-Mannose 6-phosphate <=> D-Mannose 1-phosphate (R01818, EC 5.4.2.8). Catalysed by phosphomannomutase / phosphoglucomutase: lp12_2478.
3. D-Mannose 1-phosphate <=> GDP-mannose. GTP + D-Mannose 1-phosphate <=> Diphosphate + GDP-mannose (R00885, EC 2.7.7.13). Catalysed by mannose-1-phosphate guanylyltransferase / mannose-6-phosphate isomerase: lp12_2876.

UDP-MurNAc biosynthesis, anhMurNAc => UDP-MurNAc (module M00996, partly present):
1. 1,6-Anhydro-N-acetyl-beta-muramate => N-Acetylmuramic acid 6-phosphate. ATP + 1,6-Anhydro-N-acetyl-beta-muramate + H2O <=> ADP + N-Acetylmuramic acid 6-phosphate (R12755, EC 2.7.1.170). Catalysed by anhydro-N-acetylmuramic acid kinase: lp12_1341.
2. N-Acetylmuramic acid 6-phosphate => N-Acetylmuramate. Reaction R11785. No gene is listed for this step.
3. N-Acetylmuramate => N-Acetylmuramic acid alpha-1-phosphate. N-Acetylmuramate + ATP <=> N-Acetylmuramic acid alpha-1-phosphate + ADP (R11024, EC 2.7.1.221). Catalysed by N-acetylmuramate 1-kinase: lp12_0299.
4. N-Acetylmuramic acid alpha-1-phosphate => UDP-N-acetylmuramate. N-Acetylmuramic acid alpha-1-phosphate + UTP <=> UDP-N-acetylmuramate + Diphosphate (R11025, EC 2.7.7.99). Catalysed by N-acetyl-alpha-D-muramate 1-phosphate uridylyltransferase: lp12_0298.

UDP-Glc biosynthesis, Glc => UDP-Glc (module M00549, partly present):
1. alpha-D-Glucose => alpha-D-Glucose 6-phosphate. ATP + alpha-D-Glucose <=> ADP + alpha-D-Glucose 6-phosphate (R01786, EC 2.7.1.2). Catalysed by glucokinase: lp12_0422.
2. alpha-D-Glucose 6-phosphate <=> D-Glucose 1-phosphate. D-Glucose 1-phosphate <=> alpha-D-Glucose 6-phosphate (R00959, EC 5.4.2.2). Catalysed by phosphomannomutase / phosphoglucomutase: lp12_2478.
3. D-Glucose 1-phosphate <=> UDP-glucose. Reaction R00289. No gene is listed for this step.

Further reactions:
UDP-glucose <=> UDP-alpha-D-galactose (R00291, EC 5.1.3.2). Catalysed by UDP-glucose 4-epimerase: lp12_0850.
Chitin => N-Acetyl-D-glucosamine. Chitin + H2O <=> N-Acetyl-D-glucosamine + Chitin (R01206, EC 3.2.1.14). Catalysed by chitinase: lp12_2209.
N-Acetyl-D-glucosamine => N-Acetyl-alpha-D-glucosamine 1-phosphate. N-Acetyl-D-glucosamine + ATP <=> N-Acetyl-alpha-D-glucosamine 1-phosphate + ADP (R08968, EC 2.7.1.162, 2.7.1.-). Catalysed by N-acetylmuramate 1-kinase: lp12_0299.
Chitin => Chitobiose. Chitin + H2O <=> Chitobiose + Chitin (R02334, EC 3.2.1.14). Catalysed by chitinase: lp12_2209.
Chitobiose => N-Acetyl-D-glucosamine. Chitobiose + H2O <=> 2 N-Acetyl-D-glucosamine (R00022, EC 3.2.1.52). Catalysed by beta-N-acetylhexosaminidase: lp12_1172, lp12_0906.
alpha-D-Glucose 6-phosphate <=> beta-D-Fructose 6-phosphate (R02740, EC 5.3.1.9). Catalysed by glucose-6-phosphate isomerase: lp12_0773.
alpha-D-Glucose 6-phosphate <=> D-Fructose 6-phosphate (R13199, EC 5.3.1.9). Catalysed by glucose-6-phosphate isomerase: lp12_0773.

Other genes on the map:
lp12_1362: aminotransferase [K13017; EC 2.6.1.98]
lp12_0849: UDP-glucose/GDP-mannose dehydrogenase [K02474; EC 1.1.1.136, 1.1.1.-]
lp12_0789: putative polysaccharide biosynthesis protein CapD [K15894; EC 4.2.1.115]
lp12_0780: putative polysaccharide biosynthesis protein [K15897; EC 3.6.1.57]
lp12_0763: polysialic acid biosynthesis [K18429; EC 3.2.1.184]
lp12_0762: N-acetylneuraminic acid synthetase [K18430; EC 2.5.1.101]
lp12_0761: CMP-N-acetylneuraminic acid synthetase [K18431; EC 2.7.7.82]
lp12_2921: CDP-6-deoxy-3,4-glucoseen reductase [K00523; EC 1.17.1.1]

Modules complete in this genome:
UDP-GlcNAc biosynthesis, prokaryotes, Fru-6P => UDP-GlcNAc (M00909)
UDP-MurNAc biosynthesis, Fru-6P => UDP-MurNAc (M00995)
GDP-Man biosynthesis, Fru-6P => GDP-Man (M01000)
